One subsystem of AGORA2 Escherichia coli P0305260 8, a genome-scale metabolic model of Escherichia coli P0305260 8, version 2.01: 11 reactions and 13 genes.

reaction | equation | compartment | EC | gene rule | PMID
Acetyl Coenzyme A C-Acetyltransferase | 2 Acetyl-CoA <-> Acetoacetyl-CoA + CoA | cytosol | 2.3.1.9 | (ECP03052608_RS10585 or ECP03052608_RS09990 or ECP03052608_RS02785) or (ECP03052608_RS09990 or ECP03052608_RS10585 or ECP03052608_RS02785 or ECP03052608_RS07730) | -
anthranilate synthase | chorismate + L-glutamine -> anthranilate + L-glutamate + H+ + Pyruvate | cytosol | 4.1.3.27 | 1116082.3.1571_1.peg | -
anthranilate phosphoribosyltransferase | anthranilate + 5-Phospho-alpha-D-ribose 1-diphosphate -> Diphosphate + N-(5-Phospho-D-ribosyl)anthranilate | cytosol | 2.4.2.18 | 1116082.3.1570_5.peg | -
phosphoribosylanthranilate isomerase | N-(5-Phospho-D-ribosyl)anthranilate <-> 1-(2-Carboxyphenylamino)-1-deoxy-D-ribulose 5-phosphate | cytosol | 5.3.1.24 | 1116082.3.1569_9_6.peg | -
indole-3-glycerol-phosphate synthase | 1-(2-Carboxyphenylamino)-1-deoxy-D-ribulose 5-phosphate + H+ -> C-(3-Indolyl)-glycerol 3-phosphate + CO2 + H2O | cytosol | 4.1.1.48 | 1116082.3.1569_9_6.peg | -
tryptophan synthase (indoleglycerol phosphate) | C-(3-Indolyl)-glycerol 3-phosphate + L-serine -> Glyceraldehyde 3-phosphate + H2O + L-tryptophan | cytosol | 4.2.1.20 | 1116082.3.1567_10.peg or 1116082.3.1568_11.peg | -
(1S,2R)-1-C-(indol-3-yl)glycerol 3-phosphate | C-(3-Indolyl)-glycerol 3-phosphate <-> Glyceraldehyde 3-phosphate + Indole | cytosol | 4.2.1.20 | ECP03052608_RS14890 and ECP03052608_RS14895 | -
tryptophan synthase (indole) | Indole + L-serine -> H2O + L-tryptophan | cytosol | 4.2.1.122, 4.2.1.20 | ECP03052608_RS14895 and ECP03052608_RS14890 | -
Tryptophan 2-monooxygenase | O2 + L-tryptophan -> CO2 + H2O + Indole-3-acetamide | cytosol | 1.13.12.3 | - | -
Tryptophanase (L-tryptophan) irreversible | H2O + L-tryptophan -> Indole + Ammonium + Pyruvate | cytosol | - | - | -
anthranilate synthase 2 | chorismate + Ammonium -> anthranilate + H2O + H+ + Pyruvate | cytosol | 4.1.3.27 | ECP03052608_RS14875 and ECP03052608_RS14880 | -

Subsystem: Tryptophan metabolism